Cardiolipin Biosynthesis CL(8:0/a-15:0/22:0/a-25:0) (SMP0359238)

Organism: Homo sapiens
Category: Metabolite Pathway / Metabolic

Description:
Cardiolipin (CL) is an important component of the inner mitochondrial membrane where it constitutes about 20% of the total lipid composition. It is essential for the optimal function of numerous enzymes that are involved in mitochondrial energy metabolism (Wikipedia). Cardiolipin biosynthesis occurs mainly in the mitochondria, but there also exists an alternative synthesis route for CDP-diacylglycerol that takes place in the endoplasmic reticulum. This second route may supplement this pathway. All membrane-localized enzymes are coloured dark green in the image. First, dihydroxyacetone phosphate (or glycerone phosphate) from glycolysis is used by the cytosolic enzyme glycerol-3-phosphate dehydrogenase [NAD(+)] to synthesize sn-glycerol 3-phosphate. Second, the mitochondrial outer membrane enzyme glycerol-3-phosphate acyltransferase esterifies an acyl-group to the sn-1 position of sn-glycerol 3-phosphate to form 1-acyl-sn-glycerol 3-phosphate (lysophosphatidic acid or LPA). Third, the enzyme 1-acyl-sn-glycerol-3-phosphate acyltransferase converts LPA into phosphatidic acid (PA or 1,2-diacyl-sn-glycerol 3-phosphate) by esterifying an acyl-group to the sn-2 position of the glycerol backbone. PA is then transferred to the inner mitochondrial membrane to continue cardiolipin synthesis. Fourth, magnesium-dependent phosphatidate cytidylyltransferase catalyzes the conversion of PA into CDP-diacylglycerol. Fifth, CDP-diacylglycerol--glycerol-3-phosphate 3-phosphatidyltransferase synthesizes phosphatidylglycerophosphate (PGP). Sixth, phosphatidylglycerophosphatase and protein-tyrosine phosphatase dephosphorylates PGP to form phosphatidylglycerol (PG). Last, cardiolipin synthase catalyzes the synthesis of cardiolipin by transferring a phosphatidyl group from a second CDP-diacylglycerol to PG. It requires a divalent metal cation cofactor.

Proteins:
Glycerol-3-phosphate dehydrogenase [NAD(+)], cytoplasmic (GPD1, P21695); 1-Acyl-sn-glycerol-3-phosphate acyltransferase epsilon (AGPAT5, Q9NUQ2); Phosphatidate cytidylyltransferase 2 (CDS2, O95674); CDP-diacylglycerol--glycerol-3-phosphate 3-phosphatidyltransferase, mitochondrial (PGS1, Q32NB8); Phosphatidylglycerophosphatase and protein-tyrosine phosphatase 1 (PTPMT1, Q8WUK0); Cardiolipin synthase (CRLS1, Q9UJA2); Glycerol-3-phosphate acyltransferase

Genes in the diagram:
GPAM

Metabolites:
Anteisopentadecanoyl-CoA; Coenzyme A; Cytidine monophosphate; Cytidine triphosphate; Dihydroxyacetone phosphate; Glycerol 3-phosphate; Hydrogen Ion; LysoPA(8:0/0:0); NAD; NADH; Octanoyl-CoA; PA(8:0/a-15:0); PG(16:0/16:0); Phosphate; Pyrophosphate; Water

Reactions among these elements:
1. Dihydroxyacetone phosphate + NADH => Glycerol 3-phosphate + NAD; enzyme: Glycerol-3-phosphate dehydrogenase [NAD(+)], cytoplasmic (GPD1)
2. Octanoyl-CoA + Glycerol 3-phosphate => Coenzyme A + LysoPA(8:0/0:0); enzyme: Glycerol-3-phosphate acyltransferase (GPAM)
3. LysoPA(8:0/0:0) + Anteisopentadecanoyl-CoA => Coenzyme A + PA(8:0/a-15:0); enzyme: 1-Acyl-sn-glycerol-3-phosphate acyltransferase epsilon

References:
PMID 16678169, PMID 21173190, PMID 22409430, PMID 18238778, PMID 16460752, PMID 24549054, PMID 7772607, PMID 14702039, PMID 17974005